Rectum.out.p_ctg.gfa.seq.fa.len.circular.fa.047 (ParkinsonLab/ChickenGIT_modeling): Reactions with no subsystem (part 1 of 2)
Organism: an organism or community that the file does not name
347 reactions and 12 genes.

1. choline transport via ABC system (rxn05159_c0)
   H2O [cytosol] + ATP [cytosol] + Choline [extracellular space] => Phosphate [cytosol] + H+ [cytosol] + ADP [cytosol] + Choline [cytosol]
   Genes: Rectum_out_p_ctg_gfa_seq_fa_len_circular_534109_532988

2. nonpolar-amino-acid-transporting ATPase (rxn05165_c0), EC 3.6.3.22
   H2O [cytosol] + ATP [cytosol] + L-Proline [extracellular space] => Phosphate [cytosol] + H+ [cytosol] + ADP [cytosol] + L-Proline [cytosol]
   Genes: Rectum_out_p_ctg_gfa_seq_fa_len_circular_534109_532988

3. Bacterial Gram-positive biomass reaction (bio1)
   36.5027 H2O + 41.3099 ATP + 0.131708 L-Methionine + 0.0051655 S-Adenosyl-L-methionine + 0.0051655 NAD + 0.0051655 CoA + 0.302882 L-Glutamate + 0.302882 L-Glutamine + 0.0051655 NADP + 0.0434227 UTP + 0.310489 L-Alanine + 0.475006 Glycine + 0.065235 GTP + 0.224427 L-Arginine + 0.0401912 CTP + 0.0051655 Tetrahydrofolate + 0.0051655 10-Formyltetrahydrofolate + 0.0142772 dATP + 0.186864 L-Proline + 0.216819 L-Threonine + 0.0277901 dGTP + 0.37563 L-Lysine + 0.0051655 TPP + 0.00729445 Mn2+ + 0.00729445 Zn2+ + 0.00729445 Co2+ + 0.00729445 fe3 + 0.0051655 ACP + 0.00729445 Ca2+ + 0.00729445 Cu2+ + 0.00729445 Fe2+ + 0.0051655 GSH + 0.0660919 L-Cysteine + 0.128855 L-Tyrosine + 0.172124 L-Aspartate + 0.172124 L-Asparagine + 0.0950963 L-Histidine + 0.313818 L-Isoleucine + 0.403208 L-Leucine + 0.204457 L-Phenylalanine + 0.25153 L-Serine + 0.063239 L-Tryptophan + 0.357086 L-Valine + 0.00729445 K+ + 0.00729445 Mg + 0.00189232 Stearoyllipoteichoic acid (n=24), linked, unsubstituted + 0.00189232 Isoheptadecanoyllipoteichoic acid (n=24), linked, unsubstituted + 0.00189232 Anteisoheptadecanoyllipoteichoic acid (n=24), linked, unsubstituted + 0.0277901 dCTP + 0.0142772 TTP + 0.00729445 Sulfate + 0.00729445 Cl- + 0.0051655 FAD + 0.0051655 Putrescine + 0.0051655 Spermidine + 0.0051655 5-Methyltetrahydrofolate + 0.0051655 Pyridoxal phosphate + 0.0051655 Riboflavin + 0.0051655 Heme + 0.0051655 Calomide + 0.0051655 Siroheme + 0.00868943 Phosphatidylglycerol dioctadecanoyl + 0.00868943 Stearoylcardiolipin (B. subtilis) + 0.00868943 Diisoheptadecanoylphosphatidylglycerol + 0.00868943 Isoheptadecanoylcardiolipin (B. subtilis) + 0.00868943 Dianteisoheptadecanoylphosphatidylglycerol + 0.00868943 Anteisoheptadecanoylcardiolipin (B. subtilis) + 0.00868943 phosphatidylethanolamine dioctadecanoyl + 0.00868943 Dianteisoheptadecanoylphosphatidylethanolamine + 0.00868943 Diisoheptadecanoylphosphatidylethanolamine + 0.00189232 Bactoprenyl diphosphate + 0.00189232 tcam + 0.00189232 Peptidoglycan polymer (n subunits) + 0.00189232 glycerol teichoic acid (n=45), linked, unsubstituted + 0.00189232 glycerol teichoic acid (n=45), linked, D-ala substituted + 0.00189232 glycerol teichoic acid (n=45), linked, glucose substituted + 0.00189232 Stearoyllipoteichoic acid (n=24), linked, glucose substituted + 0.00189232 Isoheptadecanoyllipoteichoic acid (n=24), linked, glucose substituted + 0.00189232 Anteisoheptadecanoyllipoteichoic acid (n=24), linked, glucose substituted + 0.00189232 Stearoyllipoteichoic acid (n=24), linked, N-acetyl-D-glucosamine + 0.00189232 Isoheptadecanoyllipoteichoic acid (n=24), linked, N-acetyl-D-glucosamine + 0.00189232 Anteisoheptadecanoyllipoteichoic acid (n=24), linked, N-acetyl-D-glucosamine + 0.00189232 Stearoyllipoteichoic acid (n=24), linked, D-alanine substituted + 0.00189232 Isoheptadecanoyllipoteichoic acid (n=24), linked, D-alanine substituted + 0.00189232 Anteisoheptadecanoyllipoteichoic acid (n=24), linked, D-alanine substituted => 0.285899 PPi + 41.2497 Phosphate + 41.257 H+ + 41.257 ADP + 0.0051655 apo-ACP + 0.0051655 Dimethylbenzimidazole + 0.0051655 Cobinamide + 0.00756929 Peptidoglycan polymer (n-1 subunits) + Biomass  (cytosol)

4. Nicotinate-nucleotide:dimethylbenzimidazole phospho-D-ribosyltransferase (rxn02897_c0), EC 2.4.2.21
   Nicotinate ribonucleotide + Dimethylbenzimidazole <=> H+ + Niacin + alpha-Ribazole 5'-phosphate  (cytosol)

5. alpha-ribazole 5-phosphate phosphatase (rxn03150_c0), EC 3.1.3.73
   H2O + alpha-Ribazole 5'-phosphate => Phosphate + alpha-Ribazole  (cytosol)

6. Adenosylcobalamin 5'-phosphate synthase (rxn03538_c0), EC 2.7.8.26
   alpha-Ribazole + Adenosylcobinamide-GDP <=> H+ + Calomide + GMP  (cytosol)

7. ATP:GMP phosphotransferase (rxn00239_c0), EC 2.7.4.8
   H+ + ATP + GMP <=> ADP + GDP  (cytosol)

8. ATP:cobinamide Cobeta-adenosyltransferase (rxn05029_c0), EC 2.5.1.17
   ATP + Cobinamide <=> Triphosphate + Adenosyl cobinamide  (cytosol)

9. Adenosyl cobinamide kinase (rxn03536_c0), EC 2.7.1.156
   ATP + Adenosyl cobinamide => H+ + ADP + Adenosyl cobinamide phosphate  (cytosol)

10. Adenosyl cobinamide phosphate guanyltransferase (rxn03537_c0), EC 2.7.7.62
   GTP + Adenosyl cobinamide phosphate <=> PPi + Adenosylcobinamide-GDP  (cytosol)

11. CoA:apo-[acyl-carrier-protein] pantetheinephosphotransferase (rxn06023_c0), EC 2.7.8.7
   CoA + apo-ACP <=> H+ + Adenosine 3-5-bisphosphate + ACP  (cytosol)

12. Teichoic acid (unsubstituted) export (rxn10194_c0), EC 7.5.2.4, 3.6.3.40
   Prenol-45n teichoic acid + Peptidoglycan polymer (n-1 subunits) <=> H+ + Undecaprenylphosphate + glycerol teichoic acid (n=45), linked, unsubstituted  (cytosol)

13. Teichoic acid (glucose substituted) export (rxn10195_c0), EC 7.5.2.4, 3.6.3.40
   Peptidoglycan polymer (n-1 subunits) + Prenol-45n teichoic acid-glucose substituted <=> H+ + Undecaprenylphosphate + glycerol teichoic acid (n=45), linked, glucose substituted  (cytosol)

14. Teichoic acid (D-alanine substituted) export (rxn10196_c0), EC 7.5.2.4, 3.6.3.40
   Peptidoglycan polymer (n-1 subunits) + Prenol-45n teichoic acid-alanine substituted <=> H+ + Undecaprenylphosphate + glycerol teichoic acid (n=45), linked, D-ala substituted  (cytosol)

15. Peptidoglycan subunit synthesis (rxn10199_c0)
   Undecaprenyl-diphospho-N-acetylmuramoyl--N-acetylglucosamine-L-ala-D-glu-meso-2-6-diaminopimeloyl-D-ala-D-ala + Peptidoglycan polymer (n-1 subunits) <=> Bactoprenyl diphosphate + Peptidoglycan polymer (n subunits)  (cytosol)

16. Undecaprenyl-diphosphate phosphohydrolase (rxn03901_c0), EC 3.6.1.27
   H2O + Bactoprenyl diphosphate => Phosphate + 2 H+ + Undecaprenylphosphate  (cytosol)

17. Glycine betaine transport via ABC system (rxn05181_c0), EC 3.A.1.12.-
   H2O [cytosol] + ATP [cytosol] + BET [extracellular space] => Phosphate [cytosol] + H+ [cytosol] + ADP [cytosol] + BET [cytosol]
   Genes: Rectum_out_p_ctg_gfa_seq_fa_len_circular_534109_532988

18. iron (II) transport via ABC system (rxn05555_c0)
   H2O [cytosol] + ATP [cytosol] + Fe2+ [extracellular space] => Phosphate [cytosol] + H+ [cytosol] + ADP [cytosol] + Fe2+ [cytosol]
   Genes: Rectum_out_p_ctg_gfa_seq_fa_len_circular_1022779_1020626 or Rectum_out_p_ctg_gfa_seq_fa_len_circular_398580_400361

19. protoheme ferro-lyase (protoporphyrin-forming) (rxn00224_c0), EC 4.99.1.1
   Fe2+ + Protoporphyrin <=> 2 H+ + Heme  (cytosol)

20. heme-transporting ATPase (rxn09115_c0), EC 3.6.3.41
   H2O [cytosol] + ATP [cytosol] + Heme [cytosol] => Phosphate [cytosol] + H+ [cytosol] + ADP [cytosol] + Heme [extracellular space]

21. sirohydrochlorin ferrochelatase (rxn12221_c0)
   Fe2+ + Sirohydrochlorin <=> 2 H+ + Siroheme  (cytosol)

22. Na(+)-transporting ATPase (rxn05622_c0), EC 3.6.3.7, 7.2.2.1, 7.2.2.3
   H2O [cytosol] + ATP [cytosol] + Na+ [cytosol] => Phosphate [cytosol] + H+ [cytosol] + ADP [cytosol] + Na+ [extracellular space]
   Genes: Rectum_out_p_ctg_gfa_seq_fa_len_circular_1439511_1442105 or Rectum_out_p_ctg_gfa_seq_fa_len_circular_611184_608548

23. L-alanine transport via ABC system (periplasm) (rxn08097_c0), EC 3.6.3.22
   H2O [cytosol] + ATP [cytosol] + L-Alanine [extracellular space] => Phosphate [cytosol] + H+ [cytosol] + ADP [cytosol] + L-Alanine [cytosol]
   Genes: Rectum_out_p_ctg_gfa_seq_fa_len_circular_534109_532988

24. L-Alanine:3-oxopropanoate aminotransferase (rxn00656_c0), EC 2.6.1.18
   L-Alanine + 3-Oxopropanoate <=> Pyruvate + beta-Alanine  (cytosol)

25. L-Aspartate-4-semialdehyde hydro-lyase (adding pyruvate and cyclizing) (rxn01644_c0), EC 4.2.1.52
   Pyruvate + L-Aspartate4-semialdehyde => H2O + H+ + (2S,4S)-4-Hydroxy-2,3,4,5-tetrahydrodipicolinate  (cytosol)

26. 2,3,4,5-Tetrahydrodipicolinate:NAD+ oxidoreductase (rxn02928_c0), EC 1.3.1.26
   H+ + NADH + (2S,4S)-4-Hydroxy-2,3,4,5-tetrahydrodipicolinate => H2O + NAD + tetrahydrodipicolinate  (cytosol)

27. diaminopimelate dehydrogenase (rxn10484_c0)
   2 H+ + NH3 + NADPH + tetrahydrodipicolinate <=> NADP + meso-2,6-Diaminopimelate  (cytosol)

28. Pantothenate amidohydrolase (rxn01792_c0), EC 3.5.1.22
   H2O + PAN <=> beta-Alanine + Pantoate  (cytosol)

29. (R)-Pantoate:NADP+ 2-oxidoreductase (rxn01790_c0), EC 1.1.1.169
   NADP + Pantoate <=> H+ + NADPH + 2-Dehydropantoate  (cytosol)

30. 5,10-Methylenetetrahydrofolate:3-methyl-2-oxobutanoate hydroxymethyltransferase (rxn00912_c0), EC 2.1.2.11
   H2O + 5-10-Methylenetetrahydrofolate + 3-Methyl-2-oxobutanoate <=> Tetrahydrofolate + 2-Dehydropantoate  (cytosol)

31. 5,6,7,8-Tetrahydrofolate:NAD+ oxidoreductase (rxn00684_c0), EC 1.5.1.3, 1.5.1.4
   NAD + Tetrahydrofolate <=> H+ + NADH + Dihydrofolate  (cytosol)

32. 10-Formyltetrahydrofolate:5'-phosphoribosylglycinamide formyltransferase (rxn03004_c0), EC 2.1.2.2
   10-Formyltetrahydrofolate + GAR <=> H+ + Tetrahydrofolate + N-Formyl-GAR  (cytosol)

33. 10-Formyltetrahydrofolate:5'-phosphoribosyl-5-amino-4-imidazolecarboxamide formyltransferase (rxn03137_c0), EC 2.1.2.3
   10-Formyltetrahydrofolate + AICAR <=> Tetrahydrofolate + FAICAR  (cytosol)

34. IMP 1,2-hydrolase (decyclizing) (rxn00832_c0), EC 2.1.2.3, 3.5.4.10
   H2O + IMP <=> FAICAR  (cytosol)

35. 5'-Phosphoribosylformylglycinamide:L-glutamine amido-ligase (ADP-forming) (rxn03084_c0), EC 6.3.5.3
   H2O + ATP + L-Glutamine + N-Formyl-GAR => Phosphate + H+ + ADP + L-Glutamate + 5'-Phosphoribosylformylglycinamidine  (cytosol)

36. glutamate racemase (rxn00193_c0), EC 5.1.1.3
   L-Glutamate <=> D-Glutamate  (cytosol)

37. L-Aspartate:2-oxoglutarate aminotransferase (rxn00260_c0), EC 2.6.1.1
   2-Oxoglutarate + L-Aspartate <=> L-Glutamate + Oxaloacetate  (cytosol)

38. L-Glutamate:L-cysteine gamma-ligase (ADP-forming) (rxn00646_c0), EC 6.3.2.2
   ATP + L-Glutamate + L-Cysteine => Phosphate + H+ + ADP + gamma-Glutamylcysteine  (cytosol)

39. gamma-L-Glutamyl-L-cysteine:glycine ligase (ADP-forming) (rxn00351_c0), EC 6.3.2.3
   ATP + Glycine + gamma-Glutamylcysteine => Phosphate + H+ + ADP + GSH  (cytosol)

40. L-Valine:2-oxoglutarate aminotransferase (rxn00903_c0), EC 2.6.1.42, 2.6.1.6
   2-Oxoglutarate + L-Valine <=> L-Glutamate + 3-Methyl-2-oxobutanoate  (cytosol)

41. 7,8-dihydropteroate:L-glutamate ligase (ADP-forming) (rxn01603_c0), EC 6.3.2.12
   ATP + L-Glutamate + Dihydropteroate => Phosphate + H+ + ADP + Dihydrofolate  (cytosol)

42. Na+/glutamate symport (rxn05298_c0)
   Na+ [extracellular space] + L-Glutamate [extracellular space] <=> L-Glutamate [cytosol] + Na+ [cytosol]

43. 3-methyl-2-oxobutanoate:NAD+ oxidoreductase (CoA-mehtylpropanoylating) (rxn00899_c0), EC 1.2.1.25
   NAD + CoA + 3-Methyl-2-oxobutanoate => CO2 + NADH + Isobutyryl-CoA  (cytosol)

44. 2-Methylpropanoyl-CoA CoA-carbonylmutase (rxn00877_c0), EC 5.4.99.13
   Isobutyryl-CoA <=> Butyryl-CoA  (cytosol)

45. butanoyl-CoA:acetyl-CoA C-butanoyltransferase (rxn00874_c0), EC 2.3.1.16
   Acetyl-CoA + Butyryl-CoA <=> CoA + 3-Oxohexanoyl-CoA  (cytosol)

46. (S)-Hydroxyhexanoyl-CoA:NAD+ oxidoreductase (rxn03249_c0), EC 1.1.1.35
   NAD + (S)-Hydroxyhexanoyl-CoA <=> H+ + NADH + 3-Oxohexanoyl-CoA  (cytosol)

47. fatty acid oxidation (Butanoyl-CoA ) (rxn10074_c0)
   H2O + NAD + Butyryl-CoA + FAD => NADH + FADH2 + Acetoacetyl-CoA  (cytosol)

48. acetyl-CoA:acetoacetyl-CoA C-acetyltransferase (thioester-hydrolysing, carboxymethyl-forming) (rxn01454_c0), EC 2.3.3.10, 4.1.3.5
   H2O + Acetyl-CoA + Acetoacetyl-CoA => H+ + CoA + HMG-CoA  (cytosol)

49. (R)-Mevalonate:NAD+ oxidoreductase (CoA-acetylating) (rxn01500_c0), EC 1.1.1.88
   2 H+ + 2 NADH + HMG-CoA => 2 NAD + CoA + Mevalonic acid  (cytosol)

50. ATP:(R)-mevalonate 5-phosphotransferase (rxn01607_c0), EC 2.7.1.36
   ATP + Mevalonic acid => H+ + ADP + 5-phosphomevalonate  (cytosol)

51. phosphomevalonate dehydratase (rxn90109_c0)
   5-phosphomevalonate => H2O + trans-anhydromevalonate 5-phosphate-c0  (cytosol)

52. anhydromevalonate phosphate decarboxylase (rxn13772_c0), EC 4.1.1.33
   H+ + trans-anhydromevalonate 5-phosphate-c0 => CO2 + Isopentenyl phosphate  (cytosol)

53. isopentenyl phosphate kinase (rxn20839_c0), EC 2.7.4.26
   H+ + ATP + Isopentenyl phosphate <=> ADP + Isopentenyldiphosphate  (cytosol)

54. Isopentenyl-diphosphate delta3-delta2-isomerase (rxn00830_c0), EC 5.3.3.2
   Isopentenyldiphosphate <=> DMAPP  (cytosol)

55. Dimethylallyl-diphosphate:isopentenyl-diphosphate (rxn01213_c0), EC 2.5.1.1
   Isopentenyldiphosphate + DMAPP <=> PPi + H+ + Geranyldiphosphate  (cytosol)

56. Geranyl-diphosphate:isopentenyl-diphosphate geranyltrans-transferase (rxn01466_c0), EC 2.5.1.10
   Isopentenyldiphosphate + Geranyldiphosphate => PPi + H+ + Farnesyldiphosphate  (cytosol)

57. Undecaprenyl diphosphate synthase (rxn09345_c0), EC 2.5.1.31
   8 Isopentenyldiphosphate + Farnesyldiphosphate => 8 PPi + 8 H+ + Bactoprenyl diphosphate  (cytosol)

58. ditrans,hexacis-nonaprenyl-diphosphate:isopentenyl-diphosphate (rxn32623_c0), EC 2.5.1.31
   Isopentenyldiphosphate + ditrans,hexacis-Nonaprenyl diphosphate => PPi + 3 H+ + all trans Decaprenyl diphosphate  (cytosol)

59. Di-trans-poly-cis-decaprenylcistransferase (rxn33674_c0), EC 2.5.1.31
   Isopentenyldiphosphate + all trans Decaprenyl diphosphate => PPi + H+ + Bactoprenyl diphosphate  (cytosol)

60. ditrans,dicis-pentaprenyl-diphosphate:isopentenyl-diphosphate (rxn33576_c0), EC 2.5.1.31
   Isopentenyldiphosphate + ditrans,dicis-Pentaprenyl diphosphate => PPi + H+ + ditrans,tricis-Hexaprenyl diphosphate  (cytosol)

61. Valine:(S)-3-methyl-2-oxopentanoate aminotransferase (rxn01577_c0), EC 2.6.1.32
   L-Valine + 3MOP <=> L-Isoleucine + 3-Methyl-2-oxobutanoate  (cytosol)

62. Branched chain amino acid:H+ symporter (Isoleucine) (rxn05244_c0)
   H+ [extracellular space] + L-Isoleucine [extracellular space] <=> H+ [cytosol] + L-Isoleucine [cytosol]

63. (S)-Malate:NADP+ oxidoreductase (rxn00249_c0), EC 1.1.1.299, 1.1.1.82
   NADP + L-Malate <=> H+ + NADPH + Oxaloacetate  (cytosol)

64. 2-(Formamido)-N1-(5-phosphoribosyl)acetamidine cyclo-ligase (ADP-forming) (rxn02937_c0), EC 6.3.3.1
   ATP + 5'-Phosphoribosylformylglycinamidine => Phosphate + H+ + ADP + AIR  (cytosol)

65. phosphoribosylaminoimidazole carboxylase (ATP-dependent) (rxn10053_c0)
   H2O + ATP + CO2 + AIR => Phosphate + 2 H+ + ADP + 5'-Phosphoribosyl-4-carboxy-5-aminoimidazole  (cytosol)

66. 1-(5-Phosphoribosyl)-5-amino-4-carboxyimidazole:L-aspartate ligase (ADP-forming) (rxn03147_c0), EC 6.3.2.6
   ATP + L-Aspartate + 5'-Phosphoribosyl-4-carboxy-5-aminoimidazole => Phosphate + H+ + ADP + SAICAR  (cytosol)

67. 1-(5'-Phosphoribosyl)-5-amino-4-(N-succinocarboxamide)-imidazole AMP-lyase (rxn03136_c0), EC 4.3.2.2
   SAICAR <=> H+ + Fumarate + AICAR  (cytosol)

68. (S)-malate hydro-lyase (fumarate-forming) (rxn00799_c0), EC 4.2.1.2
   L-Malate <=> H2O + Fumarate  (cytosol)

69. N6-(1,2-dicarboxyethyl)AMP AMP-lyase (fumarate-forming) (rxn00800_c0), EC 4.3.2.2
   Adenylosuccinate <=> AMP + Fumarate  (cytosol)

70. protoporphyrinogen oxidase (anaerobic) (rxn09180_c0), EC 1.3.3.4
   3 Fumarate + ProtoporphyrinogenIX => 3 Succinate + Protoporphyrin  (cytosol)

71. Succinate:CoA ligase (ADP-forming) (rxn00285_c0), EC 6.2.1.5
   ATP + CoA + Succinate <=> Phosphate + ADP + Succinyl-CoA  (cytosol)

72. Succinyl-CoA:glycine C-succinyl-transferase(decarboxylating) (rxn00599_c0), EC 2.3.1.37
   H+ + Glycine + Succinyl-CoA => CO2 + CoA + 5-Aminolevulinate  (cytosol)

73. 5-aminolevulinate hydro-lyase (adding 5-aminolevulinate and cyclizing; porphobilinogen-forming) (rxn00029_c0), EC 4.2.1.24
   2 5-Aminolevulinate => 2 H2O + H+ + Porphobilinogen  (cytosol)

74. porphobilinogen:(4-[2-carboxyethyl]-3-[carboxymethyl]pyrrol-2-yl)methyltransferase (hydrolysing) (rxn00060_c0), EC 2.5.1.61, 4.3.1.8
   H2O + 4 Porphobilinogen => 4 NH3 + Hydroxymethylbilane  (cytosol)

75. Hydroxymethylbilane hydro-lyase(cyclizing) (rxn02264_c0), EC 4.2.1.75
   Hydroxymethylbilane <=> H2O + UroporphyrinogenIII  (cytosol)

76. S-Adenosyl-L-methionine:uroporphyrin-III C-methyltransferase (rxn02287_c0), EC 2.1.1.107
   2 S-Adenosyl-L-methionine + UroporphyrinogenIII <=> H+ + 2 S-Adenosyl-homocysteine + Precorrin 2  (cytosol)

77. S-Adenosyl-L-homocysteine hydrolase (rxn00141_c0), EC 3.3.1.1
   H2O + S-Adenosyl-homocysteine <=> Adenosine + Homocysteine  (cytosol)

78. L-homocysteine hydrogen-sulfide-lyase (deaminating; 2-oxobutanoate-forming) (rxn00949_c0), EC 4.4.1.2
   H2O + Homocysteine => H+ + NH3 + 2-Oxobutyrate + H2S  (cytosol)

79. h2s transport (periplasm) (rxn08689_c0)
   H+ [cytosol] + H2S [cytosol] <=> H+ [extracellular space] + H2S [extracellular space]

80. ATP:adenosine 5'-phosphotransferase (rxn00134_c0), EC 2.7.1.20, 2.7.1.74
   ATP + Adenosine => H+ + ADP + AMP  (cytosol)

81. S-Adenosyl-L-methionine:uroporphyrin-III C-methyltransferase (rxn02774_c0), EC 1.3.1.76
   NAD + Precorrin 2 => 2 H+ + NADH + Sirohydrochlorin  (cytosol)

82. Uroporphyrinogen-III carboxy-lyase (rxn02288_c0), EC 4.1.1.37
   4 H+ + UroporphyrinogenIII => 4 CO2 + CoproporphyrinogenIII  (cytosol)

83. coproporphyrinogen-III:S-adenosyl-L-methionine oxidoreductase(decarboxylating) (rxn04704_c0), EC 1.3.98.3
   2 S-Adenosyl-L-methionine + CoproporphyrinogenIII => 2 CO2 + 2 L-Methionine + ProtoporphyrinogenIX + 2 5'-Deoxyadenosine  (cytosol)

84. L-methionine reversible transport via proton symport (rxn09672_c0)
   H+ [extracellular space] + L-Methionine [extracellular space] <=> H+ [cytosol] + L-Methionine [cytosol]

85. 5-deoxyadenosine phosphorylase (rxn39250_c0)
   Phosphate + 5'-Deoxyadenosine => Adenine + 5-Deoxyribose-1-phosphate  (cytosol)

86. S-methyl-5-thioribose-1-phosphate isomerase (rxn39251_c0)
   5-Deoxyribose-1-phosphate <=> 5-deoxy-D-ribulose-1-phosphate-c0  (cytosol)

87. 5-deoxyribulose-1-phosphate aldolase (rxn39252_c0)
   5-deoxy-D-ribulose-1-phosphate-c0 <=> Acetaldehyde + Glycerone-phosphate  (cytosol)

88. acetaldehyde transport via diffusion (extracellular to periplasm) (rxn08032_c0)
   Acetaldehyde [cytosol] <=> Acetaldehyde [extracellular space]

89. rxn01024 (rxn01024_c0), EC 2.7.1.59, 4.2.1.66, 5.1.3.8
   NH3 + Acetaldehyde + HCN <=> H2O + H+ + alpha-Aminopropiononitrile  (cytosol)

90. alpha-Aminopropiononitrile aminohydrolase (rxn09519_c0), EC 3.5.5.1
   2 H2O + H+ + alpha-Aminopropiononitrile <=> NH3 + L-Alanine  (cytosol)

91. Alanine-Sodium symporter (rxn05215_c0)
   Na+ [extracellular space] + L-Alanine [extracellular space] <=> L-Alanine [cytosol] + Na+ [cytosol]

92. sn-Glycerol-3-phosphate:NAD+ 2-oxidoreductase (rxn00611_c0), EC 1.1.1.94
   H+ + NADH + Glycerone-phosphate => NAD + Glycerol-3-phosphate  (cytosol)

93. sn-Glycerol-3-phosphate:D-glucose 6-phosphotransferase (rxn00617_c0), EC 2.7.1.142
   D-Glucose + Glycerol-3-phosphate <=> D-glucose-6-phosphate + Glycerol  (cytosol)

94. glycerol:NAD+ 2-oxidoreductase (rxn00762_c0), EC 1.1.1.6
   NAD + Glycerol <=> H+ + NADH + Glycerone  (cytosol)

95. stearoyl-cardiolipin synthase (rxn10336_c0)
   2 Phosphatidylglycerol dioctadecanoyl <=> Glycerol + Stearoylcardiolipin (B. subtilis)  (cytosol)

96. isoheptadecanoyl-cardiolipin synthase (rxn10337_c0)
   2 Diisoheptadecanoylphosphatidylglycerol <=> Glycerol + Isoheptadecanoylcardiolipin (B. subtilis)  (cytosol)

97. anteisoheptadecanoyl-cardiolipin synthase (rxn10338_c0)
   2 Dianteisoheptadecanoylphosphatidylglycerol <=> Glycerol + Anteisoheptadecanoylcardiolipin (B. subtilis)  (cytosol)

98. CTP:sn-glycerol-3-phosphate cytidylyltransferase (rxn00621_c0), EC 2.7.7.39
   CTP + Glycerol-3-phosphate <=> PPi + CDPglycerol  (cytosol)

99. Phosphatidylglycerol synthase (n-C18:0) (rxn09113_c0), EC 2.7.8.5
   Glycerol-3-phosphate + CDP-1,2-dioctadecanoylglycerol => CMP + Phosphatidylglycerophosphate dioctadecanoyl  (cytosol)

100. phosphatidylglycerol phosphate phosphatase (n-C18:0) (rxn09106_c0), EC 3.1.3.27
   H2O + Phosphatidylglycerophosphate dioctadecanoyl => Phosphate + H+ + Phosphatidylglycerol dioctadecanoyl  (cytosol)

101. acyl-CoA:sn-glycerol-3-phosphate 1-O-acyltransferase (rxn10204_c0), EC 2.3.1.15
   strcoa + Glycerol-3-phosphate => CoA + 1-octadecanoyl-sn-glycerol 3-phosphate  (cytosol)

102. stearoyl-1-acylglycerol-3-phosphate O-acyltransferase (rxn10213_c0), EC 2.3.1.51
   H+ + strcoa + 1-octadecanoyl-sn-glycerol 3-phosphate => CoA + 1,2-dioctadecanoyl-sn-glycerol 3-phosphate  (cytosol)

103. CDP-diacylglycerol synthetase (n-C18:0) (rxn08311_c0), EC 2.7.7.41
   CTP + 1,2-dioctadecanoyl-sn-glycerol 3-phosphate => PPi + H+ + CDP-1,2-dioctadecanoylglycerol  (cytosol)

104. Phosphatidylserine syntase (n-C18:0) (rxn09210_c0), EC 2.7.8.8
   L-Serine + CDP-1,2-dioctadecanoylglycerol => 2 H+ + CMP + phosphatidylserine dioctadecanoyl  (cytosol)

105. Phosphatidylserine decarboxylase (n-C18:0) (rxn09202_c0), EC 4.1.1.65
   2 H+ + phosphatidylserine dioctadecanoyl => CO2 + phosphatidylethanolamine dioctadecanoyl  (cytosol)

106. Phosphatidate phosphatase (n-C18:0) (rxn09067_c0), EC 3.1.3.4
   H2O + 1,2-dioctadecanoyl-sn-glycerol 3-phosphate => Phosphate + H+ + 1,2-Diacyl-sn-glycerol dioctadecanoyl  (cytosol)

107. stearoyl-UDP-glucosyltransferase (monoglucosyl) (rxn10282_c0)
   UDP-glucose + 1,2-Diacyl-sn-glycerol dioctadecanoyl <=> UDP + Monoglucosyl-1,2 distearoylglycerol  (cytosol)

108. stearoyl-UDP-glucosyltransferase (diglucosyl) (rxn10273_c0)
   UDP-glucose + Monoglucosyl-1,2 distearoylglycerol <=> UDP + Diglucosyl-1,2 distearoylglycerol  (cytosol)

109. isoheptadecanoyl-glycerol-3-phosphate O-acyltransferase (rxn10205_c0), EC 2.3.1.15
   fa11coa + Glycerol-3-phosphate => CoA + 1-isoheptadecanoyl-sn-glycerol 3-phosphate  (cytosol)

110. isoheptadecanoyl-1-acylglycerol-3-phosphate O-acyltransferase (rxn10214_c0), EC 2.3.1.51
   fa11coa + 1-isoheptadecanoyl-sn-glycerol 3-phosphate => H+ + CoA + 1,2-diisoheptadecanoyl-sn-glycerol 3-phosphate  (cytosol)

111. isoheptadecanoyl-phosphatidate cytidylyltransferase (rxn10220_c0), EC 2.7.7.41
   CTP + 1,2-diisoheptadecanoyl-sn-glycerol 3-phosphate <=> PPi + H+ + CDP-1,2-diisoheptadecanoylglycerol  (cytosol)

112. isoheptadecanoyl-CDPdiacylglycerol-serine O-phosphatidyltransferase (rxn10226_c0), EC 2.7.8.8
   L-Serine + CDP-1,2-diisoheptadecanoylglycerol => 2 H+ + CMP + Diisoheptadecanoylphosphatidylserine  (cytosol)

113. isoheptadecanoyl-phosphatidylserine decarboxylase (rxn10232_c0), EC 4.1.1.65
   2 H+ + Diisoheptadecanoylphosphatidylserine <=> CO2 + Diisoheptadecanoylphosphatidylethanolamine  (cytosol)

114. isoheptadecanoyl-CDPdiacylglycerol:sn-glycerol-3-phosphate 3-phosphatidyltransferase (rxn10259_c0), EC 2.7.8.5
   Glycerol-3-phosphate + CDP-1,2-diisoheptadecanoylglycerol <=> CMP + Diisoheptadecanoylphosphatidylglycerophosphate  (cytosol)

115. isoheptadecanoyl-Phosphatidylglycerophosphate phosphohydrolase (rxn10265_c0), EC 3.1.3.27
   H2O + Diisoheptadecanoylphosphatidylglycerophosphate => Phosphate + H+ + Diisoheptadecanoylphosphatidylglycerol  (cytosol)

116. isoheptadecanoyl-phosphatidic acid phosphatase (rxn10238_c0), EC 3.1.3.4
   H2O + 1,2-diisoheptadecanoyl-sn-glycerol 3-phosphate => Phosphate + H+ + 1,2-Diisoheptadecanoyl-sn-glycerol  (cytosol)

117. isoheptadecanoyl-UDP-glucosyltransferase (monoglucosyl) (rxn10283_c0)
   UDP-glucose + 1,2-Diisoheptadecanoyl-sn-glycerol <=> UDP + Monoglucosyl-1,2 diisoheptadecanoylglycerol  (cytosol)

118. isoheptadecanoyl-UDP-glucosyltransferase (diglucosyl) (rxn10274_c0)
   UDP-glucose + Monoglucosyl-1,2 diisoheptadecanoylglycerol <=> UDP + Diglucosyl-1,2 diisoheptadecanoylglycerol  (cytosol)

119. anteisoheptadecanoyl-glycerol-3-phosphate O-acyltransferase (rxn10206_c0), EC 2.3.1.15
   fa12coa + Glycerol-3-phosphate => CoA + 1-anteisoheptadecanoyl-sn-glycerol 3-phosphate  (cytosol)

120. anteisoheptadecanoyl-1-acylglycerol-3-phosphate O-acyltransferase (rxn10215_c0), EC 2.3.1.51
   fa12coa + 1-anteisoheptadecanoyl-sn-glycerol 3-phosphate => H+ + CoA + 1,2-dianteisoheptadecanoyl-sn-glycerol 3-phosphate  (cytosol)

121. anteisoheptadecanoyl-phosphatidate cytidylyltransferase (rxn10221_c0), EC 2.7.7.41
   CTP + 1,2-dianteisoheptadecanoyl-sn-glycerol 3-phosphate <=> PPi + H+ + CDP-1,2-dianteisoheptadecanoylglycerol  (cytosol)

122. anteisoheptadecanoyl-CDPdiacylglycerol-serine O-phosphatidyltransferase (rxn10227_c0), EC 2.7.8.8
   L-Serine + CDP-1,2-dianteisoheptadecanoylglycerol => 2 H+ + CMP + Dianteisoheptadecanoylphosphatidylserine  (cytosol)

123. anteisoheptadecanoyl-phosphatidylserine decarboxylase (rxn10233_c0), EC 4.1.1.65
   2 H+ + Dianteisoheptadecanoylphosphatidylserine <=> CO2 + Dianteisoheptadecanoylphosphatidylethanolamine  (cytosol)

124. anteisoheptadecanoyl-CDPdiacylglycerol:sn-glycerol-3-phosphate 3-phosphatidyltransferase (rxn10260_c0), EC 2.7.8.5
   Glycerol-3-phosphate + CDP-1,2-dianteisoheptadecanoylglycerol <=> CMP + Dianteisoheptadecanoylphosphatidylglycerophosphate  (cytosol)

125. anteisoheptadecanoyl-Phosphatidylglycerophosphate phosphohydrolase (rxn10266_c0), EC 3.1.3.27
   H2O + Dianteisoheptadecanoylphosphatidylglycerophosphate => Phosphate + H+ + Dianteisoheptadecanoylphosphatidylglycerol  (cytosol)

126. anteisoheptadecanoyl-phosphatidic acid phosphatase (rxn10239_c0), EC 3.1.3.4
   H2O + 1,2-dianteisoheptadecanoyl-sn-glycerol 3-phosphate => Phosphate + H+ + 1,2-Dianteisoheptadecanoyl-sn-glycerol  (cytosol)

127. anteisoheptadecanoyl-UDP-glucosyltransferase (monoglucosyl) (rxn10284_c0)
   UDP-glucose + 1,2-Dianteisoheptadecanoyl-sn-glycerol <=> UDP + Monoglucosyl-1,2 dianteisoheptadecanoylglycerol  (cytosol)

128. anteisoheptadecanoyl-UDP-glucosyltransferase (diglucosyl) (rxn10275_c0)
   UDP-glucose + Monoglucosyl-1,2 dianteisoheptadecanoylglycerol <=> UDP + Diglucosyl-1,2 dianteisoheptadecanoylglycerol  (cytosol)

129. D-glyceraldehyde-3-phosphate aldose-ketose-isomerase (rxn00747_c0), EC 5.3.1.1
   Glyceraldehyde3-phosphate <=> Glycerone-phosphate  (cytosol)

130. L-aspartate oxidase (rxn13812_c0)
   Glycerone-phosphate + L-Aspartate + FAD => 2 H2O + Phosphate + FADH2 + Quinolinate  (cytosol)

131. Nicotinate-nucleotide:pyrophosphate phosphoribosyltransferase (carboxylating) (rxn02402_c0), EC 2.4.2.19
   H+ + PRPP + Quinolinate => PPi + CO2 + Nicotinate ribonucleotide  (cytosol)

132. ATP:nicotinamide-nucleotide adenylyltransferase (rxn02155_c0), EC 2.7.7.18
   ATP + Nicotinate ribonucleotide <=> PPi + Deamido-NAD  (cytosol)

133. deamido-NAD+:ammonia ligase (AMP-forming) (rxn00138_c0), EC 6.3.1.5
   ATP + NH3 + Deamido-NAD => PPi + 2 H+ + AMP + NAD  (cytosol)

134. Succinate:(acceptor) oxidoreductase (rxn00288_c0), EC 1.3.99.1
   H+ + Succinate + FAD => Fumarate + FADH2  (cytosol)

135. pantothenate mitochondrial transport (rxn09728_c0)
   Pantoate [cytosol] <=> Pantoate [extracellular space]

136. Mercury (Hg+2) ABC transporter (periplasm) (rxn08715_c0)
   H2O [cytosol] + ATP [cytosol] + Hg2+ [cytosol] => Phosphate [cytosol] + H+ [cytosol] + ADP [cytosol] + Hg2+ [extracellular space]
   Genes: Rectum_out_p_ctg_gfa_seq_fa_len_circular_1208932_1207118

137. K(+)-importing ATPase (rxn08762_c0), EC 3.6.3.10, 3.6.3.12, 7.2.2.d
   H2O [cytosol] + ATP [cytosol] + K+ [extracellular space] => Phosphate [cytosol] + H+ [cytosol] + ADP [cytosol] + K+ [cytosol]
   Genes: Rectum_out_p_ctg_gfa_seq_fa_len_circular_1439511_1442105 or Rectum_out_p_ctg_gfa_seq_fa_len_circular_611184_608548

138. Mg2+-importing ATPase (rxn08924_c0), EC 3.6.3.2, 7.2.2.m
   H2O [cytosol] + ATP [cytosol] + Mg [extracellular space] => Phosphate [cytosol] + H+ [cytosol] + ADP [cytosol] + Mg [cytosol]
   Genes: Rectum_out_p_ctg_gfa_seq_fa_len_circular_611157_608542

139. Lead (Pb+2) ABC transporter (rxn10344_c0)
   H2O [cytosol] + ATP [cytosol] + Pb [cytosol] => Phosphate [cytosol] + H+ [cytosol] + ADP [cytosol] + Pb [extracellular space]
   Genes: Rectum_out_p_ctg_gfa_seq_fa_len_circular_1022779_1020626 or Rectum_out_p_ctg_gfa_seq_fa_len_circular_1208932_1207118

140. H+/K+ gastric/non-gastric P-ATPase and ABC ATPase (rxn10558_c0)
   H2O [cytosol] + ATP [cytosol] + K+ [extracellular space] => Phosphate [cytosol] + ADP [cytosol] + H+ [extracellular space] + K+ [cytosol]
   Genes: Rectum_out_p_ctg_gfa_seq_fa_len_circular_1439511_1442105 or Rectum_out_p_ctg_gfa_seq_fa_len_circular_611184_608548

141. Na+/K+-exchanging ATPase (rxn10578_c0)
   H2O [cytosol] + ATP [cytosol] + Na+ [cytosol] + K+ [extracellular space] => Phosphate [cytosol] + H+ [cytosol] + ADP [cytosol] + Na+ [extracellular space] + K+ [cytosol]
   Genes: Rectum_out_p_ctg_gfa_seq_fa_len_circular_1439511_1442105 or Rectum_out_p_ctg_gfa_seq_fa_len_circular_611184_608548

142. ATP phosphohydrolase (polar-amino-acid-importing) (rxn10862_c0), EC 3.6.3.21
   H2O [cytosol] + ATP [cytosol] + Glycine [extracellular space] => Phosphate [cytosol] + H+ [cytosol] + ADP [cytosol] + Glycine [cytosol]
   Genes: Rectum_out_p_ctg_gfa_seq_fa_len_circular_534109_532988

143. Acetyl-CoA:glycine C-acetyltransferase (rxn00274_c0), EC 2.3.1.29
   Acetyl-CoA + Glycine <=> CoA + L-2-Amino-acetoacetate  (cytosol)

144. 5-Phospho-D-ribosylamine:glycine ligase (ADP-forming) (rxn02895_c0), EC 6.3.4.13
   ATP + Glycine + 5-Phosphoribosylamine => Phosphate + H+ + ADP + GAR  (cytosol)

145. acetyl-phosphate ammonia:thioredoxin disulfide oxidoreductase(glycine-forming) (rxn11676_c0), EC 1.21.4.2
   Phosphate + H+ + Glycine + trdrd => H2O + NH3 + Acetylphosphate + trdox  (cytosol)

146. acetyl-CoA:phosphate acetyltransferase (rxn00173_c0), EC 2.3.1.8
   Phosphate + Acetyl-CoA <=> CoA + Acetylphosphate  (cytosol)

147. glycine transport in/out via proton symport (rxn05582_c0), EC 2.A.3.1.-
   H+ [extracellular space] + Glycine [extracellular space] <=> H+ [cytosol] + Glycine [cytosol]

148. H2Ot5 (rxn05319_c0)
   H2O [extracellular space] <=> H2O [cytosol]

149. Ammonia transport via diffusion (rxn05466_c0)
   NH3 [extracellular space] <=> NH3 [cytosol]

150. CO2 transporter via diffusion (rxn05467_c0)
   CO2 [extracellular space] <=> CO2 [cytosol]

151. O2 transport via diffusion (rxn05468_c0)
   O2 [extracellular space] <=> O2 [cytosol]

152. 5-Methylthio-D-ribose transport in/out via proton symport (rxn05481_c0)
   H+ [extracellular space] + 5-Methylthio-D-ribose [extracellular space] <=> H+ [cytosol] + 5-Methylthio-D-ribose [cytosol]

153. acetate reversible transport via proton symport (rxn05488_c0), EC 2.A.1.13.-
   H+ [extracellular space] + Acetate [extracellular space] <=> H+ [cytosol] + Acetate [cytosol]

154. propionate transp or t in via proton symp or t (rxn05634_c0), EC 2.A.20.-.-
   H+ [extracellular space] + Propionate [extracellular space] <=> H+ [cytosol] + Propionate [cytosol]

155. Propanoate:CoA ligase (ADP-forming) (rxn00669_c0), EC 6.2.1.13
   ATP + CoA + Propionate <=> Phosphate + ADP + Propionyl-CoA  (cytosol)

156. Urea transport via facilitate diffusion (rxn05667_c0)
   Urea [extracellular space] <=> Urea [cytosol]

157. (R)-Propane-1,2-diol transport via diffusion (extracellular to periplasm) (rxn07919_c0)
   (R)-1,2-Propanediol [cytosol] <=> (R)-1,2-Propanediol [extracellular space]

158. (S)-Propane-1,2-diol transport via diffusion (extracellular to periplasm) (rxn07921_c0)
   1,2-Propanediol [cytosol] <=> 1,2-Propanediol [extracellular space]

159. Cyanide transport via diffusion (extracellular to periplasm) (rxn08276_c0)
   HCN [cytosol] <=> HCN [extracellular space]

160. Dimethyl sulfoxide transport via diffusion (extracellular to periplasm) (rxn08358_c0)
   DMSO [cytosol] <=> DMSO [extracellular space]

161. Dimethyl sulfide transport via diffusion (extracellular to periplasm) (rxn08359_c0)
   Methyl sulfide [cytosol] <=> Methyl sulfide [extracellular space]